Porphyrin and chlorophyll metabolism in an organism or community that the file does not name
Subsystem of bin62.mdl (vicru93/Community-scale-metabolic-modelling-in-AD), a genome-scale metabolic model of an organism or community that the file does not name. It holds 15 reactions and 2 genes.
The model file names no subsystems; reactions are grouped by the subsystem or pathway that their identifiers have in BiGG, VMH, KEGG or MetaCyc, so a group may be only a fragment of its pathway.

- 2 5-Aminolevulinate => 2 H2O + H+ + Porphobilinogen in the cytosol. 5-aminolevulinate hydro-lyase (adding 5-aminolevulinate and cyclizing; porphobilinogen-forming) (EC 4.2.1.24), no gene assigned.
- 4 Porphobilinogen + H2O => Hydroxymethylbilane + 4 NH3 in the cytosol. porphobilinogen:(4-[2-carboxyethyl]-3-[carboxymethyl]pyrrol-2-yl)methyltransferase (hydrolysing) (EC 2.5.1.61, 4.3.1.8), no gene assigned.
- Hydroxymethylbilane => UroporphyrinogenIII + H2O in the cytosol. Hydroxymethylbilane hydro-lyase(cyclizing) (EC 4.2.1.75), no gene assigned.
- 2 S-Adenosyl-L-methionine + UroporphyrinogenIII => 2 S-Adenosyl-homocysteine + H+ + Precorrin 2 in the cytosol. S-Adenosyl-L-methionine:uroporphyrin-III C-methyltransferase (EC 2.1.1.107), no gene assigned.
- Precorrin 2 + NAD => Sirohydrochlorin + NADH + 2 H+ in the cytosol. S-Adenosyl-L-methionine:uroporphyrin-III C-methyltransferase (EC 1.3.1.76), no gene assigned.
- Sirohydrochlorin + Fe2+ => 2 H+ + Siroheme in the cytosol. S-Adenosyl-L-methionine:uroporphyrin-III C-methyltransferase (EC 4.99.1.4), no gene assigned.
- 4 H+ + UroporphyrinogenIII => 4 CO2 + CoproporphyrinogenIII in the cytosol. Uroporphyrinogen-III carboxy-lyase (EC 4.1.1.37), no gene assigned.
- 2 S-Adenosyl-L-methionine + CoproporphyrinogenIII => 2 CO2 + 2 L-Methionine + ProtoporphyrinogenIX + 2 5'-Deoxyadenosine in the cytosol. coproporphyrinogen-III:S-adenosyl-L-methionine oxidoreductase(decarboxylating) (EC 1.3.98.3, 1.3.99.22), encoded by bin62.fa_assembly.RAST.CDS.904 and bin62.fa_assembly.RAST.CDS.904_mRNA.
- ATP + H+ + Cobinamide => Triphosphate + Adenosyl cobinamide in the cytosol. ATP:cobinamide Cobeta-adenosyltransferase (EC 2.5.1.17), no gene assigned.
- Adenosyl cobinamide + GTP => GDP + H+ + Adenosyl cobinamide phosphate in the cytosol. rxn04413 (EC 2.7.1.156), no gene assigned.
- Adenosyl cobinamide phosphate + GTP => Adenosylcobinamide-GDP + PPi + H+ in the cytosol. Adenosyl cobinamide phosphate guanyltransferase (EC 2.7.7.62), no gene assigned.
- alpha-Ribazole + Adenosylcobinamide-GDP => H+ + GMP + Calomide in the cytosol. Adenosylcobalamin 5'-phosphate synthase (EC 2.7.8.26), no gene assigned.
- Nicotinate ribonucleotide + Dimethylbenzimidazole => H+ + Niacin + alpha-Ribazole 5'-phosphate in the cytosol. Nicotinate-nucleotide:dimethylbenzimidazole phospho-D-ribosyltransferase (EC 2.4.2.21), no gene assigned.
- alpha-Ribazole 5'-phosphate + H2O => alpha-Ribazole + Phosphate in the cytosol. alpha-ribazole 5-phosphate phosphatase (EC 3.1.3.73), no gene assigned.
- Protoporphyrin + Fe2+ => Heme + 2 H+ in the cytosol. protoheme ferro-lyase (protoporphyrin-forming) (EC 4.99.1.1), no gene assigned.

Genes: bin62.fa_assembly.RAST.CDS.904, bin62.fa_assembly.RAST.CDS.904_mRNA